One subsystem of AGORA2 Rhodococcus rhodochrous ATCC 17895, a genome-scale metabolic model of Rhodococcus rhodochrous ATCC 17895, version 2.01: 21 reactions and 22 genes.

reaction | equation | compartment | EC | gene rule | PMID
4-amino-4-deoxychorismate synthase | chorismate + L-glutamine -> 4-amino-4-deoxychorismate + L-glutamate | cytosol | 2.6.1.85 | (L299_RS0108280 or L299_RS0114090) or L299_RS0120035 or L299_RS0108280 | -
4-aminobenzoate synthase | 4-amino-4-deoxychorismate -> 4-Aminobenzoate + H+ + Pyruvate | cytosol | 4.1.3.38 | L299_RS0105015 | -
dihydropteroate synthase | 2-Amino-4-hydroxy-6-hydroxymethyl-7,8-dihydropteridine + 4-Aminobenzoate -> Dihydropteroate + H2O | cytosol | 2.5.1.15 | L299_RS0122245 | -
dihydrofolate synthase | ATP + Dihydropteroate + L-glutamate -> ADP + 7,8-Dihydrofolate + H+ + phosphate | cytosol | 6.3.2.12 | L299_RS0119180 and L299_RS0119180 | -
dihydrofolate reductase | 7,8-Dihydrofolate + NADP+ <-> Folate + NADPH | cytosol | 1.5.1.3 | L299_RS0102415 or L299_RS0107415 or L299_RS0100390 or L299_RS0112275 or L299_RS0130835 or L299_RS0119630 or L299_RS0113145 | -
Dihydrofolate Reductase | 7,8-Dihydrofolate + H+ + NADPH <-> NADP+ + 5,6,7,8-Tetrahydrofolate | cytosol | 1.5.1.3 | L299_RS0119630 or L299_RS0130835 or L299_RS0112275 or L299_RS0102415 or L299_RS0107415 or L299_RS0100390 or L299_RS0113145 | -
TetrahydrofolateL-glutamate gamma-ligase (ADP-forming) | ATP + L-glutamate + 5,6,7,8-Tetrahydrofolate -> ADP + H+ + phosphate + Tetrahydrofolyl-[Glu](2) | cytosol | 6.3.2.17 | L299_RS0119180 and L299_RS0119180 | -
dihydropteroate synthase | 2-Amino-4-hydroxy-6-hydroxymethyl-7,8-dihydropteridine diphosphate + 4-Aminobenzoate -> Dihydropteroate + Diphosphate | cytosol | 2.5.1.15 | L299_RS0122245 | -
Folylpolyglutamate Synthetase (10Fthf) | 10-Formyltetrahydrofolate + ATP + 4 L-glutamate -> 10-formyltetrahydrofolate-[Glu](5) + ADP + 3 H2O + H+ + phosphate | cytosol | 6.3.2.17 | L299_RS0119180 and L299_RS0119180 | -
alkaline phosphatase (Dihydroneopterin) | 7,8-dihydroneopterin 3-triphosphate(4-) + 3 H2O -> Dihydroneopterin + 2 H+ + 3 phosphate | cytosol | 3.1.3.1 | L299_RS0112450 | -
dihydroneopterin aldolase | Dihydroneopterin -> 2-Amino-4-hydroxy-6-hydroxymethyl-7,8-dihydropteridine + glycolaldehyde | cytosol | 4.1.2.25 | L299_RS0122240 | -
2-amino-4-hydroxy-6-hydroxymethyldihydropteridine diphosphokinase | 2-Amino-4-hydroxy-6-hydroxymethyl-7,8-dihydropteridine + ATP -> 2-Amino-4-hydroxy-6-hydroxymethyl-7,8-dihydropteridine diphosphate + AMP + H+ | cytosol | 2.7.6.3 | L299_RS0122235 | -
5-Formethyltetrahydrofolate Cyclo-Ligase | 5-formyltetrahydrofolate(2-) + ATP -> ADP + 5,10-Methenyltetrahydrofolate + phosphate | cytosol | 6.3.3.2 | L299_RS0100035 | -
Methenyltetrahydrofolate Cyclohydrolase | H2O + 5,10-Methenyltetrahydrofolate <-> 10-Formyltetrahydrofolate + H+ | cytosol | 3.5.4.9 | (L299_RS0112735 or L299_RS0112350) and (L299_RS0112350 or L299_RS0112735) | -
formyltetrahydrofolate deformylase | 10-Formyltetrahydrofolate + H2O -> Formate + H+ + 5,6,7,8-Tetrahydrofolate | cytosol | 3.5.1.10 | L299_RS0130205 | -
Methylenetetrahydrofolate Dehydrogenase (NADP) | 5,10-Methylenetetrahydrofolate + NADP+ <-> 5,10-Methenyltetrahydrofolate + NADPH | cytosol | 1.5.1.5 | (L299_RS0112350 or L299_RS0112735) and (L299_RS0112350 or L299_RS0112735) | -
methylenetetrahydrofolate reductase NADPH2 | 5-Methyltetrahydrofolate + NADP+ <-> 2 H+ + 5,10-Methylenetetrahydrofolate + NADPH | cytosol | 1.5.1.20 | L299_RS0125845 | -
GTP 7, 8-8, 9-Dihydrolase | GTP + H2O -> Formamidopyrimidine nucleoside triphosphate | cytosol | 3.5.4.16 | L299_RS0122250 | -
Formamidopyrimidine Nucleoside Triphosphate 7, 8-8, 9-Dihydrolase | Formamidopyrimidine nucleoside triphosphate + H2O -> 2,5-Diaminopyrimidine nucleoside triphosphate + Formate + H+ | cytosol | 3.5.4.16 | L299_RS0122250 | -
GTP 7, 8-8, 9-Dihydrolase | 2,5-Diaminopyrimidine nucleoside triphosphate -> 2,5-Diamino-6-(5-triphosphoryl-3,4-trihydroxy-2-oxopentyl)- amino-4-oxopyrimidine | cytosol | 3.5.4.16 | L299_RS0122250 | -
2-Amino-4-Hydroxy-6- (Erythro-1, 2, 3-Trihydroxypropyl) Dihydropteridine Triphosphate 7, 8-8, 9-Dihydrolase | 7,8-dihydroneopterin 3-triphosphate(4-) + H2O -> 2,5-Diamino-6-(5-triphosphoryl-3,4-trihydroxy-2-oxopentyl)- amino-4-oxopyrimidine | cytosol | 3.5.4.16 | L299_RS0122250 | -

Subsystem: Folate metabolism